Galactose metabolism in Homo sapiens
Subsystem of blankName (QuantitativeBiology/ai-hackathon-humangem), a genome-scale metabolic model of Homo sapiens. It holds 21 reactions and 26 genes.

1. MAR04130, EC 2.7.1.6
   ATP + galactose => ADP + alpha-D-galactose-1-phosphate + H+  (cytosol)
   Genes: GALK1 or GALK2

2. UDP-glucose:alpha-D-galactose-1-phosphate uridylyltransferase, EC 2.7.7.12
   glucose-1-phosphate + UDP-galactose <=> alpha-D-galactose-1-phosphate + UDP-glucose  (cytosol)
   Genes: GALT

3. UTP:alpha-D-galactose-1-phosphate uridylyltransferase, EC 2.7.7.12
   alpha-D-galactose-1-phosphate + H+ + UTP => PPi + UDP-galactose  (cytosol)
   Genes: GALT

4. UDP-glucose 4-epimerase, EC 5.1.3.2
   UDP-galactose <=> UDP-glucose  (cytosol)
   Genes: GALE
   Evidence: PMID 191453, 845161

5. UDP-glucose:alpha-D-galactose-1-phosphate uridylyltransferase, EC 2.7.7.12
   galactose-1-phosphate + UDP-glucose => glucose-1-phosphate + UDP-galactose  (cytosol)
   Genes: GALT
   Evidence: PMID 10993714

6. UTP:alpha-D-glucose-1-phosphate uridylyltransferase, EC 2.7.7.9
   glucose-1-phosphate + H+ + UTP => PPi + UDP-glucose  (cytosol)
   Genes: UGP2
   Evidence: PMID 223665, 4433565, 4436332, 6318818, 6320876, 8612650

7. sucrose glucohydrolase, EC 3.2.1.10, 3.2.1.20, 3.2.1.48
   H2O + sucrose => fructose + glucose  (extracellular)
   Genes: SI or GAA or GANC or MGAM
   Evidence: PMID 12055199

8. 3-Ketolactose galactohydrolase, EC 3.2.1.23
   3-keto-beta-D-galactose + glucose <=> 3-ketolactose + H2O  (extracellular)
   Genes: LCT and GLB1L and GLB1 and TMPPE
   Evidence: PMID 3109378

9. Lactose:(acceptor) 3-oxidoreductase, EC 1.1.99.13
   lactose + NAD+ <=> 3-ketolactose + H+ + NADH  (extracellular)

10. ATP:alpha-D-galactose 1-phosphotransferase, EC 2.7.1.6
   ATP + galactose => ADP + galactose-1-phosphate + H+  (cytosol)
   Genes: GALK1 or GALK2 or FAM227B
   Evidence: PMID 8908517

11. Lactose galactohydrolase, EC 3.2.1.23, 3.2.1.108
   H2O + lactose => galactose + glucose  (extracellular)
   Genes: LCT and GLB1L and GLB1 and TMPPE
   Evidence: PMID 6786877

12. Galactosylglycerol galactohydrolase, EC 3.2.1.22, 3.2.1.23
   galactosylglycerol + H2O => galactose + glycerol  (extracellular)
   Genes: GLA or GLB1 or RPL36A
   Evidence: PMID 3569296

13. UDP-alpha-D-galactose:D-glucose 4-beta-D-galactosyltransferase, EC 2.4.1.22
   glucose + UDP-galactose => H+ + lactose + UDP  (Golgi apparatus)
   Genes: B4GALT1 or B4GALT2 or LALBA

14. ATP:D-tagatose 6-phosphotransferase, EC 2.7.1.3
   ATP + D-tagatose => ADP + D-tagatose-6-phosphate + H+  (cytosol)
   Genes: KHK
   Evidence: PMID 33715524

15. MAR08762, EC 4.1.2.13
   D-tagatose-6-phosphate <=> DHAP + glyceraldehyde  (cytosol)
   Genes: ALDOC or ALDOB or ALDOA
   Evidence: PMID 33715524

16. D-Tagatose 1-Phosphate D-Glyceraldehyde-3-Phosphate-Lyase, EC 4.1.2.13
   D-Tagatose 1-Phosphate <=> DHAP + glyceraldehyde  (cytosol)
   Genes: ALDOB
   Evidence: PMID 33715524

17. MAR08764, EC 3.2.1.108
   H2O + lactose => galactose + glucose  (lysosome)
   Genes: LCT

18. galactitol:NADP+ 1-oxidoreductase, EC 1.1.1.21
   galactose + H+ + NADPH <=> galactitol + NADP+  (cytosol)
   Genes: AKR1B1 or AKR1B10

19. Ketohexokinase (D-Tagatose), EC 2.7.1.3
   ATP + D-tagatose => ADP + H+ + D-Tagatose 1-Phosphate  (cytosol)
   Genes: KHK
   Evidence: PMID 33715524

20. MAR20033, EC 5.1.3.3
   galactose => beta-D-galactose  (nucleus)
   Genes: GALM

21. MAR20034, EC 5.1.3.3
   galactose => beta-D-galactose  (cytosol)
   Genes: GALM

Genes: UGP2, GALE, GALK1, GALK2, GALT, SI, GAA, GANC, MGAM, FAM227B, LCT, GLB1L, GLB1, TMPPE, GLA, RPL36A, B4GALT1, B4GALT2, LALBA, KHK, ALDOC, ALDOB, ALDOA, AKR1B1, AKR1B10, GALM